Lactobacillus plantarum strain RI-011 (Tjmoutinho/Lactobacillus): Ubiquinone and other terpenoid-quinone biosynthesis
Organism: Lactiplantibacillus plantarum
7 reactions and 8 genes.
The model file names no subsystems; reactions are grouped by the subsystem or pathway that their identifiers have in BiGG, VMH, KEGG or MetaCyc, so a group may be only a fragment of its pathway.

1. L-Tyrosine:2-oxoglutarate aminotransferase (rxn00527_c), EC 2.6.1.1, 2.6.1.5, 2.6.1.57
   2-Oxoglutarate + L-Tyrosine ⇌ L-Glutamate + p-hydroxyphenylpyruvate  (cytosol)
   Genes: (1590_._360_._peg_._1241 or 1590_._360_._peg_._1242 or 1590_._360_._peg_._1583 or 1590_._360_._peg_._1585 or 1590_._360_._peg_._2508 or 1590_._360_._peg_._2879 or 1590_._360_._peg_._691) or 1590_._360_._peg_._1739

2. all-trans-octaprenyl-diphosphate:4-hydroxybenzoate 3-octaprenyltransferase (rxn03893_c), EC 2.5.1.-, 2.5.1.39
   4-Hydroxybenzoate + Farnesylfarnesylgeraniol → PPi + H+ + 3-Octaprenyl-4-hydroxybenzoate  (cytosol)

3. 3-octaprenyl-4-hydroxybenzoate carboxy-lyase (rxn03393_c), EC 4.1.1.-
   H+ + 3-Octaprenyl-4-hydroxybenzoate → CO2 + 2-Octaprenylphenol  (cytosol)

4. S-adenosyl-L-methionine:3-(all-trans-octaprenyl)benzene-1,2-diol 2-O-methyltransferase (rxn03395_c), EC 2.1.1.222
   S-Adenosyl-L-methionine + 2-Octaprenyl-6-hydroxyphenol → S-Adenosyl-homocysteine + H+ + 2-Octaprenyl-6-methoxyphenol  (cytosol)

5. rxn03397_c, EC 2.1.1.201
   S-Adenosyl-L-methionine + 2-Octaprenyl-6-methoxy-1,4-benzoquinone → S-Adenosyl-homocysteine + H+ + 2-Octaprenyl-3-methyl-6-methoxy-1,4-benzoquinone  (cytosol)

6. 2-Octaprenyl-3-methyl-6-methoxy-1,4-benzoquinone ,NADPH2:oxygen oxidoreductase (rxn04139_c), EC 1.14.13.-
   NADPH + O2 + H+ + 2-Octaprenyl-3-methyl-6-methoxy-1,4-benzoquinone → H2O + NADP + 2-Octaprenyl-3-methyl-5-hydroxy-6-methoxy-1,4-benzoquinone  (cytosol)

7. 3-demethylubiquinone-9 3-o-methyltransferase (rxn11946_c), EC 2.1.1.64
   S-Adenosyl-L-methionine + 2-Octaprenyl-3-methyl-5-hydroxy-6-methoxy-1,4-benzoquinone → S-Adenosyl-homocysteine + H+ + Ubiquinone-8  (cytosol)